ecModel (SysBioChalmers/EnzymeConstrained_humanModels): Fatty acid activation (endoplasmic reticular) (part 4 of 4)
Organism: Homo sapiens
658 reactions and 7 genes.

reaction | equation | compartment | EC | gene rule | PMID
(No3) | 0.0095785 prot_O14975 [extracellular] + pmet_HMR_2987 [endoplasmic reticulum] -> (6Z,9Z,12Z,15Z,18Z,21Z)-tetracosahexaenoyl-CoA [endoplasmic reticulum] + AMP [endoplasmic reticulum] + PPi [endoplasmic reticulum] | several | - | SLC27A2 | -
(No4) | 0.0095785 prot_P33121 [extracellular] + pmet_HMR_2987 [endoplasmic reticulum] -> (6Z,9Z,12Z,15Z,18Z,21Z)-tetracosahexaenoyl-CoA [endoplasmic reticulum] + AMP [endoplasmic reticulum] + PPi [endoplasmic reticulum] | several | - | ACSL1 | -
(No5) | 0.0095785 prot_Q9ULC5 [extracellular] + pmet_HMR_2987 [endoplasmic reticulum] -> (6Z,9Z,12Z,15Z,18Z,21Z)-tetracosahexaenoyl-CoA [endoplasmic reticulum] + AMP [endoplasmic reticulum] + PPi [endoplasmic reticulum] | several | - | ACSL5 | -
(arm) | (4Z,7Z,10Z,13Z,16Z,19Z)-docosahexaenoyl-CoA + AMP + PPi -> pmet_HMR_2988 | endoplasmic reticulum | - | ACSL4 or ACSL3 or SLC27A2 or ACSL1 or ACSL5 | -
(No1) | 0.00023148 prot_O60488 [extracellular] + pmet_HMR_2988 [endoplasmic reticulum] -> ATP [endoplasmic reticulum] + CoA [endoplasmic reticulum] + DHA [endoplasmic reticulum] | several | - | ACSL4 | -
(reversible) (arm) | ATP + CoA + DHA -> pmet_HMR_2988_REV | endoplasmic reticulum | - | ACSL4 or ACSL3 or SLC27A2 or ACSL1 or ACSL5 | -
(reversible) (No1) | 0.0095785 prot_O60488 [extracellular] + pmet_HMR_2988_REV [endoplasmic reticulum] -> (4Z,7Z,10Z,13Z,16Z,19Z)-docosahexaenoyl-CoA [endoplasmic reticulum] + AMP [endoplasmic reticulum] + PPi [endoplasmic reticulum] | several | - | ACSL4 | -
(reversible) (No2) | 0.0095785 prot_O95573 [extracellular] + pmet_HMR_2988_REV [endoplasmic reticulum] -> (4Z,7Z,10Z,13Z,16Z,19Z)-docosahexaenoyl-CoA [endoplasmic reticulum] + AMP [endoplasmic reticulum] + PPi [endoplasmic reticulum] | several | - | ACSL3 | -
(reversible) (No3) | 0.0095785 prot_O14975 [extracellular] + pmet_HMR_2988_REV [endoplasmic reticulum] -> (4Z,7Z,10Z,13Z,16Z,19Z)-docosahexaenoyl-CoA [endoplasmic reticulum] + AMP [endoplasmic reticulum] + PPi [endoplasmic reticulum] | several | - | SLC27A2 | -
(reversible) (No4) | 0.0095785 prot_P33121 [extracellular] + pmet_HMR_2988_REV [endoplasmic reticulum] -> (4Z,7Z,10Z,13Z,16Z,19Z)-docosahexaenoyl-CoA [endoplasmic reticulum] + AMP [endoplasmic reticulum] + PPi [endoplasmic reticulum] | several | - | ACSL1 | -
(reversible) (No5) | 0.0095785 prot_Q9ULC5 [extracellular] + pmet_HMR_2988_REV [endoplasmic reticulum] -> (4Z,7Z,10Z,13Z,16Z,19Z)-docosahexaenoyl-CoA [endoplasmic reticulum] + AMP [endoplasmic reticulum] + PPi [endoplasmic reticulum] | several | - | ACSL5 | -
(No2) | 0.00023148 prot_O95573 [extracellular] + pmet_HMR_2988 [endoplasmic reticulum] -> ATP [endoplasmic reticulum] + CoA [endoplasmic reticulum] + DHA [endoplasmic reticulum] | several | - | ACSL3 | -
(No3) | 0.00023148 prot_O14975 [extracellular] + pmet_HMR_2988 [endoplasmic reticulum] -> ATP [endoplasmic reticulum] + CoA [endoplasmic reticulum] + DHA [endoplasmic reticulum] | several | - | SLC27A2 | -
(No4) | 0.00023148 prot_P33121 [extracellular] + pmet_HMR_2988 [endoplasmic reticulum] -> ATP [endoplasmic reticulum] + CoA [endoplasmic reticulum] + DHA [endoplasmic reticulum] | several | - | ACSL1 | -
(No5) | 0.00023148 prot_Q9ULC5 [extracellular] + pmet_HMR_2988 [endoplasmic reticulum] -> ATP [endoplasmic reticulum] + CoA [endoplasmic reticulum] + DHA [endoplasmic reticulum] | several | - | ACSL5 | -
(arm) | (11Z,14Z,17Z)-eicosatrienoic acid + ATP + CoA -> pmet_HMR_2989 | endoplasmic reticulum | - | ACSL4 or ACSL3 or SLC27A2 or ACSL1 or ACSL5 | -
(No1) | 0.0095785 prot_O60488 [extracellular] + pmet_HMR_2989 [endoplasmic reticulum] -> (11Z,14Z,17Z)-eicosatrienoyl-CoA [endoplasmic reticulum] + AMP [endoplasmic reticulum] + PPi [endoplasmic reticulum] | several | - | ACSL4 | -
(reversible) (arm) | (11Z,14Z,17Z)-eicosatrienoyl-CoA + AMP + PPi -> pmet_HMR_2989_REV | endoplasmic reticulum | - | ACSL4 or ACSL3 or SLC27A2 or ACSL1 or ACSL5 | -
(reversible) (No1) | 0.00023148 prot_O60488 [extracellular] + pmet_HMR_2989_REV [endoplasmic reticulum] -> (11Z,14Z,17Z)-eicosatrienoic acid [endoplasmic reticulum] + ATP [endoplasmic reticulum] + CoA [endoplasmic reticulum] | several | - | ACSL4 | -
(reversible) (No2) | 0.00023148 prot_O95573 [extracellular] + pmet_HMR_2989_REV [endoplasmic reticulum] -> (11Z,14Z,17Z)-eicosatrienoic acid [endoplasmic reticulum] + ATP [endoplasmic reticulum] + CoA [endoplasmic reticulum] | several | - | ACSL3 | -
(reversible) (No3) | 0.00023148 prot_O14975 [extracellular] + pmet_HMR_2989_REV [endoplasmic reticulum] -> (11Z,14Z,17Z)-eicosatrienoic acid [endoplasmic reticulum] + ATP [endoplasmic reticulum] + CoA [endoplasmic reticulum] | several | - | SLC27A2 | -
(reversible) (No4) | 0.00023148 prot_P33121 [extracellular] + pmet_HMR_2989_REV [endoplasmic reticulum] -> (11Z,14Z,17Z)-eicosatrienoic acid [endoplasmic reticulum] + ATP [endoplasmic reticulum] + CoA [endoplasmic reticulum] | several | - | ACSL1 | -
(reversible) (No5) | 0.00023148 prot_Q9ULC5 [extracellular] + pmet_HMR_2989_REV [endoplasmic reticulum] -> (11Z,14Z,17Z)-eicosatrienoic acid [endoplasmic reticulum] + ATP [endoplasmic reticulum] + CoA [endoplasmic reticulum] | several | - | ACSL5 | -
(No2) | 0.0095785 prot_O95573 [extracellular] + pmet_HMR_2989 [endoplasmic reticulum] -> (11Z,14Z,17Z)-eicosatrienoyl-CoA [endoplasmic reticulum] + AMP [endoplasmic reticulum] + PPi [endoplasmic reticulum] | several | - | ACSL3 | -
(No3) | 0.0095785 prot_O14975 [extracellular] + pmet_HMR_2989 [endoplasmic reticulum] -> (11Z,14Z,17Z)-eicosatrienoyl-CoA [endoplasmic reticulum] + AMP [endoplasmic reticulum] + PPi [endoplasmic reticulum] | several | - | SLC27A2 | -
(No4) | 0.0095785 prot_P33121 [extracellular] + pmet_HMR_2989 [endoplasmic reticulum] -> (11Z,14Z,17Z)-eicosatrienoyl-CoA [endoplasmic reticulum] + AMP [endoplasmic reticulum] + PPi [endoplasmic reticulum] | several | - | ACSL1 | -
(No5) | 0.0095785 prot_Q9ULC5 [extracellular] + pmet_HMR_2989 [endoplasmic reticulum] -> (11Z,14Z,17Z)-eicosatrienoyl-CoA [endoplasmic reticulum] + AMP [endoplasmic reticulum] + PPi [endoplasmic reticulum] | several | - | ACSL5 | -
(arm) | 13,16,19-docosatrienoic acid + ATP + CoA -> pmet_HMR_2990 | endoplasmic reticulum | - | ACSL4 or ACSL3 or SLC27A2 or ACSL1 or ACSL5 | -
(No1) | 0.0095785 prot_O60488 [extracellular] + pmet_HMR_2990 [endoplasmic reticulum] -> 13,16,19-docosatrienoyl-CoA [endoplasmic reticulum] + AMP [endoplasmic reticulum] + PPi [endoplasmic reticulum] | several | - | ACSL4 | -
(reversible) (arm) | 13,16,19-docosatrienoyl-CoA + AMP + PPi -> pmet_HMR_2990_REV | endoplasmic reticulum | - | ACSL4 or ACSL3 or SLC27A2 or ACSL1 or ACSL5 | -
(reversible) (No1) | 0.00023148 prot_O60488 [extracellular] + pmet_HMR_2990_REV [endoplasmic reticulum] -> 13,16,19-docosatrienoic acid [endoplasmic reticulum] + ATP [endoplasmic reticulum] + CoA [endoplasmic reticulum] | several | - | ACSL4 | -
(reversible) (No2) | 0.00023148 prot_O95573 [extracellular] + pmet_HMR_2990_REV [endoplasmic reticulum] -> 13,16,19-docosatrienoic acid [endoplasmic reticulum] + ATP [endoplasmic reticulum] + CoA [endoplasmic reticulum] | several | - | ACSL3 | -
(reversible) (No3) | 0.00023148 prot_O14975 [extracellular] + pmet_HMR_2990_REV [endoplasmic reticulum] -> 13,16,19-docosatrienoic acid [endoplasmic reticulum] + ATP [endoplasmic reticulum] + CoA [endoplasmic reticulum] | several | - | SLC27A2 | -
(reversible) (No4) | 0.00023148 prot_P33121 [extracellular] + pmet_HMR_2990_REV [endoplasmic reticulum] -> 13,16,19-docosatrienoic acid [endoplasmic reticulum] + ATP [endoplasmic reticulum] + CoA [endoplasmic reticulum] | several | - | ACSL1 | -
(reversible) (No5) | 0.00023148 prot_Q9ULC5 [extracellular] + pmet_HMR_2990_REV [endoplasmic reticulum] -> 13,16,19-docosatrienoic acid [endoplasmic reticulum] + ATP [endoplasmic reticulum] + CoA [endoplasmic reticulum] | several | - | ACSL5 | -
(No2) | 0.0095785 prot_O95573 [extracellular] + pmet_HMR_2990 [endoplasmic reticulum] -> 13,16,19-docosatrienoyl-CoA [endoplasmic reticulum] + AMP [endoplasmic reticulum] + PPi [endoplasmic reticulum] | several | - | ACSL3 | -
(No3) | 0.0095785 prot_O14975 [extracellular] + pmet_HMR_2990 [endoplasmic reticulum] -> 13,16,19-docosatrienoyl-CoA [endoplasmic reticulum] + AMP [endoplasmic reticulum] + PPi [endoplasmic reticulum] | several | - | SLC27A2 | -
(No4) | 0.0095785 prot_P33121 [extracellular] + pmet_HMR_2990 [endoplasmic reticulum] -> 13,16,19-docosatrienoyl-CoA [endoplasmic reticulum] + AMP [endoplasmic reticulum] + PPi [endoplasmic reticulum] | several | - | ACSL1 | -
(No5) | 0.0095785 prot_Q9ULC5 [extracellular] + pmet_HMR_2990 [endoplasmic reticulum] -> 13,16,19-docosatrienoyl-CoA [endoplasmic reticulum] + AMP [endoplasmic reticulum] + PPi [endoplasmic reticulum] | several | - | ACSL5 | -
(arm) | AMP + linoleoyl-CoA + PPi -> pmet_HMR_2991 | endoplasmic reticulum | - | ACSL4 or ACSL3 or SLC27A2 or ACSL1 or ACSL5 | -
(No1) | 0.00023148 prot_O60488 [extracellular] + pmet_HMR_2991 [endoplasmic reticulum] -> ATP [endoplasmic reticulum] + CoA [endoplasmic reticulum] + linoleate [endoplasmic reticulum] | several | - | ACSL4 | -
(reversible) (arm) | ATP + CoA + linoleate -> pmet_HMR_2991_REV | endoplasmic reticulum | - | ACSL4 or ACSL3 or SLC27A2 or ACSL1 or ACSL5 | -
(reversible) (No1) | 0.0095785 prot_O60488 [extracellular] + pmet_HMR_2991_REV [endoplasmic reticulum] -> AMP [endoplasmic reticulum] + linoleoyl-CoA [endoplasmic reticulum] + PPi [endoplasmic reticulum] | several | - | ACSL4 | -
(reversible) (No2) | 0.0095785 prot_O95573 [extracellular] + pmet_HMR_2991_REV [endoplasmic reticulum] -> AMP [endoplasmic reticulum] + linoleoyl-CoA [endoplasmic reticulum] + PPi [endoplasmic reticulum] | several | - | ACSL3 | -
(reversible) (No3) | 0.0095785 prot_O14975 [extracellular] + pmet_HMR_2991_REV [endoplasmic reticulum] -> AMP [endoplasmic reticulum] + linoleoyl-CoA [endoplasmic reticulum] + PPi [endoplasmic reticulum] | several | - | SLC27A2 | -
(reversible) (No4) | 0.0095785 prot_P33121 [extracellular] + pmet_HMR_2991_REV [endoplasmic reticulum] -> AMP [endoplasmic reticulum] + linoleoyl-CoA [endoplasmic reticulum] + PPi [endoplasmic reticulum] | several | - | ACSL1 | -
(reversible) (No5) | 0.0095785 prot_Q9ULC5 [extracellular] + pmet_HMR_2991_REV [endoplasmic reticulum] -> AMP [endoplasmic reticulum] + linoleoyl-CoA [endoplasmic reticulum] + PPi [endoplasmic reticulum] | several | - | ACSL5 | -
(No2) | 0.00023148 prot_O95573 [extracellular] + pmet_HMR_2991 [endoplasmic reticulum] -> ATP [endoplasmic reticulum] + CoA [endoplasmic reticulum] + linoleate [endoplasmic reticulum] | several | - | ACSL3 | -
(No3) | 0.00023148 prot_O14975 [extracellular] + pmet_HMR_2991 [endoplasmic reticulum] -> ATP [endoplasmic reticulum] + CoA [endoplasmic reticulum] + linoleate [endoplasmic reticulum] | several | - | SLC27A2 | -
(No4) | 0.00023148 prot_P33121 [extracellular] + pmet_HMR_2991 [endoplasmic reticulum] -> ATP [endoplasmic reticulum] + CoA [endoplasmic reticulum] + linoleate [endoplasmic reticulum] | several | - | ACSL1 | -
(No5) | 0.00023148 prot_Q9ULC5 [extracellular] + pmet_HMR_2991 [endoplasmic reticulum] -> ATP [endoplasmic reticulum] + CoA [endoplasmic reticulum] + linoleate [endoplasmic reticulum] | several | - | ACSL5 | -
(arm) | AMP + gamma-linolenoyl-CoA + PPi -> pmet_HMR_2992 | endoplasmic reticulum | - | ACSL4 or ACSL3 or SLC27A2 or ACSL1 or ACSL5 | -
(No1) | 0.00023148 prot_O60488 [extracellular] + pmet_HMR_2992 [endoplasmic reticulum] -> ATP [endoplasmic reticulum] + CoA [endoplasmic reticulum] + gamma-linolenate [endoplasmic reticulum] | several | - | ACSL4 | -
(reversible) (arm) | ATP + CoA + gamma-linolenate -> pmet_HMR_2992_REV | endoplasmic reticulum | - | ACSL4 or ACSL3 or SLC27A2 or ACSL1 or ACSL5 | -
(reversible) (No1) | 0.0095785 prot_O60488 [extracellular] + pmet_HMR_2992_REV [endoplasmic reticulum] -> AMP [endoplasmic reticulum] + gamma-linolenoyl-CoA [endoplasmic reticulum] + PPi [endoplasmic reticulum] | several | - | ACSL4 | -
(reversible) (No2) | 0.0095785 prot_O95573 [extracellular] + pmet_HMR_2992_REV [endoplasmic reticulum] -> AMP [endoplasmic reticulum] + gamma-linolenoyl-CoA [endoplasmic reticulum] + PPi [endoplasmic reticulum] | several | - | ACSL3 | -
(reversible) (No3) | 0.0095785 prot_O14975 [extracellular] + pmet_HMR_2992_REV [endoplasmic reticulum] -> AMP [endoplasmic reticulum] + gamma-linolenoyl-CoA [endoplasmic reticulum] + PPi [endoplasmic reticulum] | several | - | SLC27A2 | -
(reversible) (No4) | 0.0095785 prot_P33121 [extracellular] + pmet_HMR_2992_REV [endoplasmic reticulum] -> AMP [endoplasmic reticulum] + gamma-linolenoyl-CoA [endoplasmic reticulum] + PPi [endoplasmic reticulum] | several | - | ACSL1 | -
(reversible) (No5) | 0.0095785 prot_Q9ULC5 [extracellular] + pmet_HMR_2992_REV [endoplasmic reticulum] -> AMP [endoplasmic reticulum] + gamma-linolenoyl-CoA [endoplasmic reticulum] + PPi [endoplasmic reticulum] | several | - | ACSL5 | -
(No2) | 0.00023148 prot_O95573 [extracellular] + pmet_HMR_2992 [endoplasmic reticulum] -> ATP [endoplasmic reticulum] + CoA [endoplasmic reticulum] + gamma-linolenate [endoplasmic reticulum] | several | - | ACSL3 | -
(No3) | 0.00023148 prot_O14975 [extracellular] + pmet_HMR_2992 [endoplasmic reticulum] -> ATP [endoplasmic reticulum] + CoA [endoplasmic reticulum] + gamma-linolenate [endoplasmic reticulum] | several | - | SLC27A2 | -
(No4) | 0.00023148 prot_P33121 [extracellular] + pmet_HMR_2992 [endoplasmic reticulum] -> ATP [endoplasmic reticulum] + CoA [endoplasmic reticulum] + gamma-linolenate [endoplasmic reticulum] | several | - | ACSL1 | -
(No5) | 0.00023148 prot_Q9ULC5 [extracellular] + pmet_HMR_2992 [endoplasmic reticulum] -> ATP [endoplasmic reticulum] + CoA [endoplasmic reticulum] + gamma-linolenate [endoplasmic reticulum] | several | - | ACSL5 | -
(arm) | AMP + dihomo-gamma-linolenoyl-CoA + PPi -> pmet_HMR_2994 | endoplasmic reticulum | - | ACSL4 or ACSL3 or SLC27A2 or ACSL1 or ACSL5 | -
(No1) | 0.00023148 prot_O60488 [extracellular] + pmet_HMR_2994 [endoplasmic reticulum] -> ATP [endoplasmic reticulum] + CoA [endoplasmic reticulum] + dihomo-gamma-linolenate [endoplasmic reticulum] | several | - | ACSL4 | -
(reversible) (arm) | ATP + CoA + dihomo-gamma-linolenate -> pmet_HMR_2994_REV | endoplasmic reticulum | - | ACSL4 or ACSL3 or SLC27A2 or ACSL1 or ACSL5 | -
(reversible) (No1) | 0.0095785 prot_O60488 [extracellular] + pmet_HMR_2994_REV [endoplasmic reticulum] -> AMP [endoplasmic reticulum] + dihomo-gamma-linolenoyl-CoA [endoplasmic reticulum] + PPi [endoplasmic reticulum] | several | - | ACSL4 | -
(reversible) (No2) | 0.0095785 prot_O95573 [extracellular] + pmet_HMR_2994_REV [endoplasmic reticulum] -> AMP [endoplasmic reticulum] + dihomo-gamma-linolenoyl-CoA [endoplasmic reticulum] + PPi [endoplasmic reticulum] | several | - | ACSL3 | -
(reversible) (No3) | 0.0095785 prot_O14975 [extracellular] + pmet_HMR_2994_REV [endoplasmic reticulum] -> AMP [endoplasmic reticulum] + dihomo-gamma-linolenoyl-CoA [endoplasmic reticulum] + PPi [endoplasmic reticulum] | several | - | SLC27A2 | -
(reversible) (No4) | 0.0095785 prot_P33121 [extracellular] + pmet_HMR_2994_REV [endoplasmic reticulum] -> AMP [endoplasmic reticulum] + dihomo-gamma-linolenoyl-CoA [endoplasmic reticulum] + PPi [endoplasmic reticulum] | several | - | ACSL1 | -
(reversible) (No5) | 0.0095785 prot_Q9ULC5 [extracellular] + pmet_HMR_2994_REV [endoplasmic reticulum] -> AMP [endoplasmic reticulum] + dihomo-gamma-linolenoyl-CoA [endoplasmic reticulum] + PPi [endoplasmic reticulum] | several | - | ACSL5 | -
(No2) | 0.00023148 prot_O95573 [extracellular] + pmet_HMR_2994 [endoplasmic reticulum] -> ATP [endoplasmic reticulum] + CoA [endoplasmic reticulum] + dihomo-gamma-linolenate [endoplasmic reticulum] | several | - | ACSL3 | -
(No3) | 0.00023148 prot_O14975 [extracellular] + pmet_HMR_2994 [endoplasmic reticulum] -> ATP [endoplasmic reticulum] + CoA [endoplasmic reticulum] + dihomo-gamma-linolenate [endoplasmic reticulum] | several | - | SLC27A2 | -
(No4) | 0.00023148 prot_P33121 [extracellular] + pmet_HMR_2994 [endoplasmic reticulum] -> ATP [endoplasmic reticulum] + CoA [endoplasmic reticulum] + dihomo-gamma-linolenate [endoplasmic reticulum] | several | - | ACSL1 | -
(No5) | 0.00023148 prot_Q9ULC5 [extracellular] + pmet_HMR_2994 [endoplasmic reticulum] -> ATP [endoplasmic reticulum] + CoA [endoplasmic reticulum] + dihomo-gamma-linolenate [endoplasmic reticulum] | several | - | ACSL5 | -
(arm) | AMP + arachidonyl-CoA + PPi -> pmet_HMR_2996 | endoplasmic reticulum | - | ACSL4 or ACSL3 or SLC27A2 or ACSL1 or ACSL5 | -
(No1) | 0.00023148 prot_O60488 [extracellular] + pmet_HMR_2996 [endoplasmic reticulum] -> arachidonate [endoplasmic reticulum] + ATP [endoplasmic reticulum] + CoA [endoplasmic reticulum] | several | - | ACSL4 | -
(reversible) (arm) | arachidonate + ATP + CoA -> pmet_HMR_2996_REV | endoplasmic reticulum | - | ACSL4 or ACSL3 or SLC27A2 or ACSL1 or ACSL5 | -
(reversible) (No1) | 0.0095785 prot_O60488 [extracellular] + pmet_HMR_2996_REV [endoplasmic reticulum] -> AMP [endoplasmic reticulum] + arachidonyl-CoA [endoplasmic reticulum] + PPi [endoplasmic reticulum] | several | - | ACSL4 | -
(reversible) (No2) | 0.0095785 prot_O95573 [extracellular] + pmet_HMR_2996_REV [endoplasmic reticulum] -> AMP [endoplasmic reticulum] + arachidonyl-CoA [endoplasmic reticulum] + PPi [endoplasmic reticulum] | several | - | ACSL3 | -
(reversible) (No3) | 0.0095785 prot_O14975 [extracellular] + pmet_HMR_2996_REV [endoplasmic reticulum] -> AMP [endoplasmic reticulum] + arachidonyl-CoA [endoplasmic reticulum] + PPi [endoplasmic reticulum] | several | - | SLC27A2 | -
(reversible) (No4) | 0.0095785 prot_P33121 [extracellular] + pmet_HMR_2996_REV [endoplasmic reticulum] -> AMP [endoplasmic reticulum] + arachidonyl-CoA [endoplasmic reticulum] + PPi [endoplasmic reticulum] | several | - | ACSL1 | -
(reversible) (No5) | 0.0095785 prot_Q9ULC5 [extracellular] + pmet_HMR_2996_REV [endoplasmic reticulum] -> AMP [endoplasmic reticulum] + arachidonyl-CoA [endoplasmic reticulum] + PPi [endoplasmic reticulum] | several | - | ACSL5 | -
(No2) | 0.00023148 prot_O95573 [extracellular] + pmet_HMR_2996 [endoplasmic reticulum] -> arachidonate [endoplasmic reticulum] + ATP [endoplasmic reticulum] + CoA [endoplasmic reticulum] | several | - | ACSL3 | -
(No3) | 0.00023148 prot_O14975 [extracellular] + pmet_HMR_2996 [endoplasmic reticulum] -> arachidonate [endoplasmic reticulum] + ATP [endoplasmic reticulum] + CoA [endoplasmic reticulum] | several | - | SLC27A2 | -
(No4) | 0.00023148 prot_P33121 [extracellular] + pmet_HMR_2996 [endoplasmic reticulum] -> arachidonate [endoplasmic reticulum] + ATP [endoplasmic reticulum] + CoA [endoplasmic reticulum] | several | - | ACSL1 | -
(No5) | 0.00023148 prot_Q9ULC5 [extracellular] + pmet_HMR_2996 [endoplasmic reticulum] -> arachidonate [endoplasmic reticulum] + ATP [endoplasmic reticulum] + CoA [endoplasmic reticulum] | several | - | ACSL5 | -
(arm) | (7Z,10Z,13Z,16Z)-docosatetraenoyl-CoA + AMP + PPi -> pmet_HMR_2998 | endoplasmic reticulum | - | ACSL4 or ACSL3 or SLC27A2 or ACSL1 or ACSL5 | -
(No1) | 0.00023148 prot_O60488 [extracellular] + pmet_HMR_2998 [endoplasmic reticulum] -> adrenic acid [endoplasmic reticulum] + ATP [endoplasmic reticulum] + CoA [endoplasmic reticulum] | several | - | ACSL4 | -
(reversible) (arm) | adrenic acid + ATP + CoA -> pmet_HMR_2998_REV | endoplasmic reticulum | - | ACSL4 or ACSL3 or SLC27A2 or ACSL1 or ACSL5 | -
(reversible) (No1) | 0.0095785 prot_O60488 [extracellular] + pmet_HMR_2998_REV [endoplasmic reticulum] -> (7Z,10Z,13Z,16Z)-docosatetraenoyl-CoA [endoplasmic reticulum] + AMP [endoplasmic reticulum] + PPi [endoplasmic reticulum] | several | - | ACSL4 | -
(reversible) (No2) | 0.0095785 prot_O95573 [extracellular] + pmet_HMR_2998_REV [endoplasmic reticulum] -> (7Z,10Z,13Z,16Z)-docosatetraenoyl-CoA [endoplasmic reticulum] + AMP [endoplasmic reticulum] + PPi [endoplasmic reticulum] | several | - | ACSL3 | -
(reversible) (No3) | 0.0095785 prot_O14975 [extracellular] + pmet_HMR_2998_REV [endoplasmic reticulum] -> (7Z,10Z,13Z,16Z)-docosatetraenoyl-CoA [endoplasmic reticulum] + AMP [endoplasmic reticulum] + PPi [endoplasmic reticulum] | several | - | SLC27A2 | -
(reversible) (No4) | 0.0095785 prot_P33121 [extracellular] + pmet_HMR_2998_REV [endoplasmic reticulum] -> (7Z,10Z,13Z,16Z)-docosatetraenoyl-CoA [endoplasmic reticulum] + AMP [endoplasmic reticulum] + PPi [endoplasmic reticulum] | several | - | ACSL1 | -
(reversible) (No5) | 0.0095785 prot_Q9ULC5 [extracellular] + pmet_HMR_2998_REV [endoplasmic reticulum] -> (7Z,10Z,13Z,16Z)-docosatetraenoyl-CoA [endoplasmic reticulum] + AMP [endoplasmic reticulum] + PPi [endoplasmic reticulum] | several | - | ACSL5 | -
(No2) | 0.00023148 prot_O95573 [extracellular] + pmet_HMR_2998 [endoplasmic reticulum] -> adrenic acid [endoplasmic reticulum] + ATP [endoplasmic reticulum] + CoA [endoplasmic reticulum] | several | - | ACSL3 | -
(No3) | 0.00023148 prot_O14975 [extracellular] + pmet_HMR_2998 [endoplasmic reticulum] -> adrenic acid [endoplasmic reticulum] + ATP [endoplasmic reticulum] + CoA [endoplasmic reticulum] | several | - | SLC27A2 | -
(No4) | 0.00023148 prot_P33121 [extracellular] + pmet_HMR_2998 [endoplasmic reticulum] -> adrenic acid [endoplasmic reticulum] + ATP [endoplasmic reticulum] + CoA [endoplasmic reticulum] | several | - | ACSL1 | -
(No5) | 0.00023148 prot_Q9ULC5 [extracellular] + pmet_HMR_2998 [endoplasmic reticulum] -> adrenic acid [endoplasmic reticulum] + ATP [endoplasmic reticulum] + CoA [endoplasmic reticulum] | several | - | ACSL5 | -
(arm) | (9Z,12Z,15Z,18Z)-TTA + ATP + CoA -> pmet_HMR_2999 | endoplasmic reticulum | - | ACSL4 or ACSL3 or SLC27A2 or ACSL1 or ACSL5 | -
(No1) | 0.0095785 prot_O60488 [extracellular] + pmet_HMR_2999 [endoplasmic reticulum] -> (9Z,12Z,15Z,18Z)-tetracosatetraenoyl-CoA [endoplasmic reticulum] + AMP [endoplasmic reticulum] + PPi [endoplasmic reticulum] | several | - | ACSL4 | -
(reversible) (arm) | (9Z,12Z,15Z,18Z)-tetracosatetraenoyl-CoA + AMP + PPi -> pmet_HMR_2999_REV | endoplasmic reticulum | - | ACSL4 or ACSL3 or SLC27A2 or ACSL1 or ACSL5 | -
(reversible) (No1) | 0.00023148 prot_O60488 [extracellular] + pmet_HMR_2999_REV [endoplasmic reticulum] -> (9Z,12Z,15Z,18Z)-TTA [endoplasmic reticulum] + ATP [endoplasmic reticulum] + CoA [endoplasmic reticulum] | several | - | ACSL4 | -
(reversible) (No2) | 0.00023148 prot_O95573 [extracellular] + pmet_HMR_2999_REV [endoplasmic reticulum] -> (9Z,12Z,15Z,18Z)-TTA [endoplasmic reticulum] + ATP [endoplasmic reticulum] + CoA [endoplasmic reticulum] | several | - | ACSL3 | -
(reversible) (No3) | 0.00023148 prot_O14975 [extracellular] + pmet_HMR_2999_REV [endoplasmic reticulum] -> (9Z,12Z,15Z,18Z)-TTA [endoplasmic reticulum] + ATP [endoplasmic reticulum] + CoA [endoplasmic reticulum] | several | - | SLC27A2 | -
(reversible) (No4) | 0.00023148 prot_P33121 [extracellular] + pmet_HMR_2999_REV [endoplasmic reticulum] -> (9Z,12Z,15Z,18Z)-TTA [endoplasmic reticulum] + ATP [endoplasmic reticulum] + CoA [endoplasmic reticulum] | several | - | ACSL1 | -
(reversible) (No5) | 0.00023148 prot_Q9ULC5 [extracellular] + pmet_HMR_2999_REV [endoplasmic reticulum] -> (9Z,12Z,15Z,18Z)-TTA [endoplasmic reticulum] + ATP [endoplasmic reticulum] + CoA [endoplasmic reticulum] | several | - | ACSL5 | -
(No2) | 0.0095785 prot_O95573 [extracellular] + pmet_HMR_2999 [endoplasmic reticulum] -> (9Z,12Z,15Z,18Z)-tetracosatetraenoyl-CoA [endoplasmic reticulum] + AMP [endoplasmic reticulum] + PPi [endoplasmic reticulum] | several | - | ACSL3 | -
(No3) | 0.0095785 prot_O14975 [extracellular] + pmet_HMR_2999 [endoplasmic reticulum] -> (9Z,12Z,15Z,18Z)-tetracosatetraenoyl-CoA [endoplasmic reticulum] + AMP [endoplasmic reticulum] + PPi [endoplasmic reticulum] | several | - | SLC27A2 | -
(No4) | 0.0095785 prot_P33121 [extracellular] + pmet_HMR_2999 [endoplasmic reticulum] -> (9Z,12Z,15Z,18Z)-tetracosatetraenoyl-CoA [endoplasmic reticulum] + AMP [endoplasmic reticulum] + PPi [endoplasmic reticulum] | several | - | ACSL1 | -
(No5) | 0.0095785 prot_Q9ULC5 [extracellular] + pmet_HMR_2999 [endoplasmic reticulum] -> (9Z,12Z,15Z,18Z)-tetracosatetraenoyl-CoA [endoplasmic reticulum] + AMP [endoplasmic reticulum] + PPi [endoplasmic reticulum] | several | - | ACSL5 | -
(arm) | (6Z,9Z,12Z,15Z,18Z)-TPA + ATP + CoA -> pmet_HMR_3000 | endoplasmic reticulum | - | ACSL4 or ACSL3 or SLC27A2 or ACSL1 or ACSL5 | -
(No1) | 0.0095785 prot_O60488 [extracellular] + pmet_HMR_3000 [endoplasmic reticulum] -> (6Z,9Z,12Z,15Z,18Z)-tetracosapentaenoyl-CoA [endoplasmic reticulum] + AMP [endoplasmic reticulum] + PPi [endoplasmic reticulum] | several | - | ACSL4 | -
(reversible) (arm) | (6Z,9Z,12Z,15Z,18Z)-tetracosapentaenoyl-CoA + AMP + PPi -> pmet_HMR_3000_REV | endoplasmic reticulum | - | ACSL4 or ACSL3 or SLC27A2 or ACSL1 or ACSL5 | -
(reversible) (No1) | 0.00023148 prot_O60488 [extracellular] + pmet_HMR_3000_REV [endoplasmic reticulum] -> (6Z,9Z,12Z,15Z,18Z)-TPA [endoplasmic reticulum] + ATP [endoplasmic reticulum] + CoA [endoplasmic reticulum] | several | - | ACSL4 | -
(reversible) (No2) | 0.00023148 prot_O95573 [extracellular] + pmet_HMR_3000_REV [endoplasmic reticulum] -> (6Z,9Z,12Z,15Z,18Z)-TPA [endoplasmic reticulum] + ATP [endoplasmic reticulum] + CoA [endoplasmic reticulum] | several | - | ACSL3 | -
(reversible) (No3) | 0.00023148 prot_O14975 [extracellular] + pmet_HMR_3000_REV [endoplasmic reticulum] -> (6Z,9Z,12Z,15Z,18Z)-TPA [endoplasmic reticulum] + ATP [endoplasmic reticulum] + CoA [endoplasmic reticulum] | several | - | SLC27A2 | -
(reversible) (No4) | 0.00023148 prot_P33121 [extracellular] + pmet_HMR_3000_REV [endoplasmic reticulum] -> (6Z,9Z,12Z,15Z,18Z)-TPA [endoplasmic reticulum] + ATP [endoplasmic reticulum] + CoA [endoplasmic reticulum] | several | - | ACSL1 | -
(reversible) (No5) | 0.00023148 prot_Q9ULC5 [extracellular] + pmet_HMR_3000_REV [endoplasmic reticulum] -> (6Z,9Z,12Z,15Z,18Z)-TPA [endoplasmic reticulum] + ATP [endoplasmic reticulum] + CoA [endoplasmic reticulum] | several | - | ACSL5 | -
(No2) | 0.0095785 prot_O95573 [extracellular] + pmet_HMR_3000 [endoplasmic reticulum] -> (6Z,9Z,12Z,15Z,18Z)-tetracosapentaenoyl-CoA [endoplasmic reticulum] + AMP [endoplasmic reticulum] + PPi [endoplasmic reticulum] | several | - | ACSL3 | -
(No3) | 0.0095785 prot_O14975 [extracellular] + pmet_HMR_3000 [endoplasmic reticulum] -> (6Z,9Z,12Z,15Z,18Z)-tetracosapentaenoyl-CoA [endoplasmic reticulum] + AMP [endoplasmic reticulum] + PPi [endoplasmic reticulum] | several | - | SLC27A2 | -
(No4) | 0.0095785 prot_P33121 [extracellular] + pmet_HMR_3000 [endoplasmic reticulum] -> (6Z,9Z,12Z,15Z,18Z)-tetracosapentaenoyl-CoA [endoplasmic reticulum] + AMP [endoplasmic reticulum] + PPi [endoplasmic reticulum] | several | - | ACSL1 | -
(No5) | 0.0095785 prot_Q9ULC5 [extracellular] + pmet_HMR_3000 [endoplasmic reticulum] -> (6Z,9Z,12Z,15Z,18Z)-tetracosapentaenoyl-CoA [endoplasmic reticulum] + AMP [endoplasmic reticulum] + PPi [endoplasmic reticulum] | several | - | ACSL5 | -
(arm) | (4Z,7Z,10Z,13Z,16Z)-DPA + ATP + CoA -> pmet_HMR_3001 | endoplasmic reticulum | - | ACSL4 or ACSL3 or SLC27A2 or ACSL1 or ACSL5 | -
(No1) | 0.0095785 prot_O60488 [extracellular] + pmet_HMR_3001 [endoplasmic reticulum] -> (4Z,7Z,10Z,13Z,16Z)-docosapentaenoyl-CoA [endoplasmic reticulum] + AMP [endoplasmic reticulum] + PPi [endoplasmic reticulum] | several | - | ACSL4 | -
(reversible) (arm) | (4Z,7Z,10Z,13Z,16Z)-docosapentaenoyl-CoA + AMP + PPi -> pmet_HMR_3001_REV | endoplasmic reticulum | - | ACSL4 or ACSL3 or SLC27A2 or ACSL1 or ACSL5 | -
(reversible) (No1) | 0.00023148 prot_O60488 [extracellular] + pmet_HMR_3001_REV [endoplasmic reticulum] -> (4Z,7Z,10Z,13Z,16Z)-DPA [endoplasmic reticulum] + ATP [endoplasmic reticulum] + CoA [endoplasmic reticulum] | several | - | ACSL4 | -
(reversible) (No2) | 0.00023148 prot_O95573 [extracellular] + pmet_HMR_3001_REV [endoplasmic reticulum] -> (4Z,7Z,10Z,13Z,16Z)-DPA [endoplasmic reticulum] + ATP [endoplasmic reticulum] + CoA [endoplasmic reticulum] | several | - | ACSL3 | -
(reversible) (No3) | 0.00023148 prot_O14975 [extracellular] + pmet_HMR_3001_REV [endoplasmic reticulum] -> (4Z,7Z,10Z,13Z,16Z)-DPA [endoplasmic reticulum] + ATP [endoplasmic reticulum] + CoA [endoplasmic reticulum] | several | - | SLC27A2 | -
(reversible) (No4) | 0.00023148 prot_P33121 [extracellular] + pmet_HMR_3001_REV [endoplasmic reticulum] -> (4Z,7Z,10Z,13Z,16Z)-DPA [endoplasmic reticulum] + ATP [endoplasmic reticulum] + CoA [endoplasmic reticulum] | several | - | ACSL1 | -
(reversible) (No5) | 0.00023148 prot_Q9ULC5 [extracellular] + pmet_HMR_3001_REV [endoplasmic reticulum] -> (4Z,7Z,10Z,13Z,16Z)-DPA [endoplasmic reticulum] + ATP [endoplasmic reticulum] + CoA [endoplasmic reticulum] | several | - | ACSL5 | -
(No2) | 0.0095785 prot_O95573 [extracellular] + pmet_HMR_3001 [endoplasmic reticulum] -> (4Z,7Z,10Z,13Z,16Z)-docosapentaenoyl-CoA [endoplasmic reticulum] + AMP [endoplasmic reticulum] + PPi [endoplasmic reticulum] | several | - | ACSL3 | -
(No3) | 0.0095785 prot_O14975 [extracellular] + pmet_HMR_3001 [endoplasmic reticulum] -> (4Z,7Z,10Z,13Z,16Z)-docosapentaenoyl-CoA [endoplasmic reticulum] + AMP [endoplasmic reticulum] + PPi [endoplasmic reticulum] | several | - | SLC27A2 | -
(No4) | 0.0095785 prot_P33121 [extracellular] + pmet_HMR_3001 [endoplasmic reticulum] -> (4Z,7Z,10Z,13Z,16Z)-docosapentaenoyl-CoA [endoplasmic reticulum] + AMP [endoplasmic reticulum] + PPi [endoplasmic reticulum] | several | - | ACSL1 | -
(No5) | 0.0095785 prot_Q9ULC5 [extracellular] + pmet_HMR_3001 [endoplasmic reticulum] -> (4Z,7Z,10Z,13Z,16Z)-docosapentaenoyl-CoA [endoplasmic reticulum] + AMP [endoplasmic reticulum] + PPi [endoplasmic reticulum] | several | - | ACSL5 | -
(arm) | (11Z,14Z)-eicosadienoic acid + ATP + CoA -> pmet_HMR_3002 | endoplasmic reticulum | - | ACSL4 or ACSL3 or SLC27A2 or ACSL1 or ACSL5 | -
(No1) | 0.0095785 prot_O60488 [extracellular] + pmet_HMR_3002 [endoplasmic reticulum] -> (11Z,14Z)-eicosadienoyl-CoA [endoplasmic reticulum] + AMP [endoplasmic reticulum] + PPi [endoplasmic reticulum] | several | - | ACSL4 | -
(reversible) (arm) | (11Z,14Z)-eicosadienoyl-CoA + AMP + PPi -> pmet_HMR_3002_REV | endoplasmic reticulum | - | ACSL4 or ACSL3 or SLC27A2 or ACSL1 or ACSL5 | -
(reversible) (No1) | 0.00023148 prot_O60488 [extracellular] + pmet_HMR_3002_REV [endoplasmic reticulum] -> (11Z,14Z)-eicosadienoic acid [endoplasmic reticulum] + ATP [endoplasmic reticulum] + CoA [endoplasmic reticulum] | several | - | ACSL4 | -
(reversible) (No2) | 0.00023148 prot_O95573 [extracellular] + pmet_HMR_3002_REV [endoplasmic reticulum] -> (11Z,14Z)-eicosadienoic acid [endoplasmic reticulum] + ATP [endoplasmic reticulum] + CoA [endoplasmic reticulum] | several | - | ACSL3 | -
(reversible) (No3) | 0.00023148 prot_O14975 [extracellular] + pmet_HMR_3002_REV [endoplasmic reticulum] -> (11Z,14Z)-eicosadienoic acid [endoplasmic reticulum] + ATP [endoplasmic reticulum] + CoA [endoplasmic reticulum] | several | - | SLC27A2 | -
(reversible) (No4) | 0.00023148 prot_P33121 [extracellular] + pmet_HMR_3002_REV [endoplasmic reticulum] -> (11Z,14Z)-eicosadienoic acid [endoplasmic reticulum] + ATP [endoplasmic reticulum] + CoA [endoplasmic reticulum] | several | - | ACSL1 | -
(reversible) (No5) | 0.00023148 prot_Q9ULC5 [extracellular] + pmet_HMR_3002_REV [endoplasmic reticulum] -> (11Z,14Z)-eicosadienoic acid [endoplasmic reticulum] + ATP [endoplasmic reticulum] + CoA [endoplasmic reticulum] | several | - | ACSL5 | -
(No2) | 0.0095785 prot_O95573 [extracellular] + pmet_HMR_3002 [endoplasmic reticulum] -> (11Z,14Z)-eicosadienoyl-CoA [endoplasmic reticulum] + AMP [endoplasmic reticulum] + PPi [endoplasmic reticulum] | several | - | ACSL3 | -
(No3) | 0.0095785 prot_O14975 [extracellular] + pmet_HMR_3002 [endoplasmic reticulum] -> (11Z,14Z)-eicosadienoyl-CoA [endoplasmic reticulum] + AMP [endoplasmic reticulum] + PPi [endoplasmic reticulum] | several | - | SLC27A2 | -
(No4) | 0.0095785 prot_P33121 [extracellular] + pmet_HMR_3002 [endoplasmic reticulum] -> (11Z,14Z)-eicosadienoyl-CoA [endoplasmic reticulum] + AMP [endoplasmic reticulum] + PPi [endoplasmic reticulum] | several | - | ACSL1 | -
(No5) | 0.0095785 prot_Q9ULC5 [extracellular] + pmet_HMR_3002 [endoplasmic reticulum] -> (11Z,14Z)-eicosadienoyl-CoA [endoplasmic reticulum] + AMP [endoplasmic reticulum] + PPi [endoplasmic reticulum] | several | - | ACSL5 | -
(arm) | (13Z,16Z)-docosadienoic acid + ATP + CoA -> pmet_HMR_3003 | endoplasmic reticulum | - | ACSL4 or ACSL3 or SLC27A2 or ACSL1 or ACSL5 | -
(No1) | 0.0095785 prot_O60488 [extracellular] + pmet_HMR_3003 [endoplasmic reticulum] -> (13Z,16Z)-docosadienoyl-CoA [endoplasmic reticulum] + AMP [endoplasmic reticulum] + PPi [endoplasmic reticulum] | several | - | ACSL4 | -
(reversible) (arm) | (13Z,16Z)-docosadienoyl-CoA + AMP + PPi -> pmet_HMR_3003_REV | endoplasmic reticulum | - | ACSL4 or ACSL3 or SLC27A2 or ACSL1 or ACSL5 | -
(reversible) (No1) | 0.00023148 prot_O60488 [extracellular] + pmet_HMR_3003_REV [endoplasmic reticulum] -> (13Z,16Z)-docosadienoic acid [endoplasmic reticulum] + ATP [endoplasmic reticulum] + CoA [endoplasmic reticulum] | several | - | ACSL4 | -
(reversible) (No2) | 0.00023148 prot_O95573 [extracellular] + pmet_HMR_3003_REV [endoplasmic reticulum] -> (13Z,16Z)-docosadienoic acid [endoplasmic reticulum] + ATP [endoplasmic reticulum] + CoA [endoplasmic reticulum] | several | - | ACSL3 | -
(reversible) (No3) | 0.00023148 prot_O14975 [extracellular] + pmet_HMR_3003_REV [endoplasmic reticulum] -> (13Z,16Z)-docosadienoic acid [endoplasmic reticulum] + ATP [endoplasmic reticulum] + CoA [endoplasmic reticulum] | several | - | SLC27A2 | -
(reversible) (No4) | 0.00023148 prot_P33121 [extracellular] + pmet_HMR_3003_REV [endoplasmic reticulum] -> (13Z,16Z)-docosadienoic acid [endoplasmic reticulum] + ATP [endoplasmic reticulum] + CoA [endoplasmic reticulum] | several | - | ACSL1 | -
(reversible) (No5) | 0.00023148 prot_Q9ULC5 [extracellular] + pmet_HMR_3003_REV [endoplasmic reticulum] -> (13Z,16Z)-docosadienoic acid [endoplasmic reticulum] + ATP [endoplasmic reticulum] + CoA [endoplasmic reticulum] | several | - | ACSL5 | -
(No2) | 0.0095785 prot_O95573 [extracellular] + pmet_HMR_3003 [endoplasmic reticulum] -> (13Z,16Z)-docosadienoyl-CoA [endoplasmic reticulum] + AMP [endoplasmic reticulum] + PPi [endoplasmic reticulum] | several | - | ACSL3 | -
(No3) | 0.0095785 prot_O14975 [extracellular] + pmet_HMR_3003 [endoplasmic reticulum] -> (13Z,16Z)-docosadienoyl-CoA [endoplasmic reticulum] + AMP [endoplasmic reticulum] + PPi [endoplasmic reticulum] | several | - | SLC27A2 | -
(No4) | 0.0095785 prot_P33121 [extracellular] + pmet_HMR_3003 [endoplasmic reticulum] -> (13Z,16Z)-docosadienoyl-CoA [endoplasmic reticulum] + AMP [endoplasmic reticulum] + PPi [endoplasmic reticulum] | several | - | ACSL1 | -
(No5) | 0.0095785 prot_Q9ULC5 [extracellular] + pmet_HMR_3003 [endoplasmic reticulum] -> (13Z,16Z)-docosadienoyl-CoA [endoplasmic reticulum] + AMP [endoplasmic reticulum] + PPi [endoplasmic reticulum] | several | - | ACSL5 | -